One subsystem of Path2Models BMID000000141606, a genome-scale metabolic model of Lactobacillus delbrueckii subsp. bulgaricus (strain ATCC BAA-365): 9 reactions and 14 genes.
The model assigns no subsystems; reactions are grouped by the KEGG pathway of their KEGG reaction, so a group may be only a fragment of its pathway. Arrows are two-way because the pipeline did not curate directions.

1. 2-Phospho-D-glycerate 2,3-phosphomutase, EC 5.4.2.1, 5.4.2.4
   3-phospho-D-glycerate <=> 2-phospho-D-glycerate  (intracellular)
   Genes: LBUL_0203 or LBUL_0689 or LBUL_0941 or LBUL_1608 or LBUL_1611 or LBUL_1786
   KEGG R01518

2. ATP:(R)-glycerate 3-phosphotransferase, EC 2.7.1.31
   H(+) + 3-phospho-D-glycerate + ADP <=> D-glycerate + ATP  (intracellular)
   Genes: LBUL_0949
   KEGG R01514

3. ATP:L-aspartate 4-phosphotransferase, EC 2.7.2.4
   ATP + L-aspartate(1-) <=> 4-phosphonato-L-aspartic acid(2-) + ADP  (intracellular)
   Genes: LBUL_1258
   KEGG R00480

4. L-Aspartate-4-semialdehyde:NADP+ oxidoreductase (phosphorylating), EC 1.2.1.11
   H(+) + 4-phosphonato-L-aspartic acid(2-) + NADPH <=> L-aspartate 4-semialdehyde + NADP(+) + phosphate  (intracellular)
   Genes: LBUL_1257
   KEGG R02291

5. L-Homoserine:NAD+ oxidoreductase, EC 1.1.1.3
   H(+) + NADH(2-) + L-aspartate 4-semialdehyde <=> L-homoserine zwitterion + NAD(+)  (intracellular)
   Genes: LBUL_1259
   KEGG R01773

6. ATP:L-homoserine O-phosphotransferase, EC 2.7.1.39
   H(+) + O-phosphonato-L-homoserine(2-) + ADP <=> ATP + L-homoserine zwitterion  (intracellular)
   Genes: LBUL_1630
   KEGG R01771

7. L-homoserine:NADP+ oxidoreductase, EC 1.1.1.3
   H(+) + L-aspartate 4-semialdehyde + NADPH <=> L-homoserine zwitterion + NADP(+)  (intracellular)
   Genes: LBUL_1259
   KEGG R01775

8. O-phospho-L-homoserine phosphate-lyase (adding water;L-threonine-forming), EC 4.2.3.1, 4.2.99.2
   O-phosphonato-L-homoserine(2-) + H2O <=> L-threonine zwitterion + phosphate  (intracellular)
   Genes: LBUL_1631
   KEGG R01466

9. Trimethylaminoacetate:L-homosysteine S-methyltransferase, EC 2.1.1.5
   homocysteine zwitterion + betaine <=> N,N-dimethylglycine zwitterion + L-methionine zwitterion  (intracellular)
   Genes: LBUL_0268 or LBUL_1232
   KEGG R02821

Genes: LBUL_0203, LBUL_0689, LBUL_0941, LBUL_1608, LBUL_1611, LBUL_1786, LBUL_0949, LBUL_1258, LBUL_1631, LBUL_1257, LBUL_1630, LBUL_1259, LBUL_0268, LBUL_1232

Subsystem: Glycine, serine and threonine metabolism